SRR9206224.asm1 (Gibbons-Lab/2021_microbiome_course_data): Murein Biosynthesis
Organism: an organism or community that the file does not name
11 reactions and 8 genes.
The model file names no subsystems; reactions are grouped by the subsystem or pathway that their identifiers have in BiGG, VMH, KEGG or MetaCyc, so a group may be only a fragment of its pathway.

- N-Acetyl-D-mannosamine + H2O + Phosphoenolpyruvate ⇌ N-Acetylneuraminate + Phosphate in the cytosol. N-Acetylneuraminate pyruvate-lyase (EC 2.5.1.56), no gene assigned.
- H2O + Two linked disacharide pentapeptide and tripeptide murein units (uncrosslinked, middle of chain) → D-Alanine + Two linked disacharide tetrapeptide and tripeptide murein units (uncrosslinked, middle of chain) in the periplasm. Murein D,D-carboxypeptidase (murein5p3p) (periplasm) (EC 3.4.16.4), encoded by k141_7_151.
- 2 Undecaprenyl-diphospho-N-acetylmuramoyl-(N-acetylglucosamine)-L-ala-D-glu-meso-2,6-diaminopimeloyl-D-ala-D-ala [cytosol] → 2 H+ [cytosol] + Two linked disacharide pentapeptide murein units (uncrosslinked, middle of chain) [periplasm] + 2 Undecaprenyl diphosphate [cytosol]. Murein polymerizing transglycosylase, encoded by k141_19_75 or k141_43_135 or k141_45_5 or (k141_19_81 and k141_43_135) or (k141_43_135 and k141_45_5) or (k141_19_81 and k141_25_348 and k141_43_135) or (k141_19_81 and k141_32_44 and k141_43_135) or (k141_19_81 and k141_43_135 and k141_45_5).
- Two linked disacharide pentapeptide murein units (uncrosslinked, middle of chain) → D-Alanine + Two disacharide linked murein units, pentapeptide crosslinked tetrapeptide (A2pm->D-ala) (middle of chain) in the periplasm. Murein crosslinking transpeptidase 1A:(A2pm->D-ala) (periplasm), encoded by k141_19_75 or k141_32_44 or k141_45_5 or k141_7_79 or (k141_19_75 and k141_45_5).
- H2O + Two disacharide linked murein units, pentapeptide crosslinked tetrapeptide (A2pm->D-ala) (middle of chain) → D-Alanine + Two disacharide linked murein units, tetrapeptide corsslinked tetrapeptide (A2pm->D-ala) (middle of chain) in the periplasm. Murein D,D-carboxypeptidase (murein5px4p) (periplasm) (EC 3.4.16.4), encoded by k141_7_151.
- Two linked disacharide pentapeptide murein units (uncrosslinked, middle of chain) → D-Alanyl-D-alanine + Two disacharide linked murein units, pentapeptide corsslinked tripeptide (A2pm->A2pm) (middle of chain) in the periplasm. Murein crosslinking transpeptidase 1B:(A2pm->A2pm) (periplasm), encoded by k141_32_44 or k141_45_5 or k141_7_79.
- H2O + Two linked disacharide pentapeptide murein units (uncrosslinked, middle of chain) → D-Alanine + Two linked disacharide pentapeptide and tetrapeptide murein units (uncrosslinked, middle of chain) in the periplasm. Murein D,D-carboxypeptidase (murein5p5p) (periplasm) (EC 3.4.16.4), encoded by k141_7_151.
- H2O + Two linked disacharide pentapeptide and tetrapeptide murein units (uncrosslinked, middle of chain) → D-Alanine + Two linked disacharide tetrapeptide murein units (uncrosslinked, middle of chain) in the periplasm. Murein D,D-carboxypeptidase (murein5p4p) (periplasm) (EC 3.4.16.4), encoded by k141_7_151.
- Two linked disacharide pentapeptide murein units (uncrosslinked, middle of chain) [periplasm] + Undecaprenyl-diphospho-N-acetylmuramoyl-(N-acetylglucosamine)-L-ala-D-glu-meso-2,6-diaminopimeloyl-D-ala-D-ala [cytosol] → H+ [cytosol] + Three linked disacharide pentapeptide murein units (uncrosslinked, middle of chain) [periplasm] + Undecaprenyl diphosphate [cytosol]. Murein polymerizing transglycosylase 2 (three linked units), encoded by k141_43_135 or k141_45_5 or (k141_19_81 and k141_43_135) or (k141_43_135 and k141_45_5) or (k141_19_81 and k141_25_348 and k141_43_135) or (k141_19_81 and k141_32_44 and k141_43_135) or (k141_19_81 and k141_43_135 and k141_45_5).
- Three linked disacharide pentapeptide murein units (uncrosslinked, middle of chain) → 2 D-Alanine + Three disacharide linked murein units (pentapeptide crosslinked tetrapeptide (A2pm->D-ala) tetrapeptide corsslinked tetrapeptide (A2pm->D-ala)) (middle of chain) in the periplasm. Murein crosslinking transpeptidase 1A:(A2pm->D-ala) (periplasm), encoded by k141_19_75 or k141_32_44 or k141_45_5 or k141_7_79 or (k141_19_75 and k141_45_5).
- H2O + Three disacharide linked murein units (pentapeptide crosslinked tetrapeptide (A2pm->D-ala) tetrapeptide corsslinked tetrapeptide (A2pm->D-ala)) (middle of chain) → D-Alanine + Three disacharide linked murein units (tetrapeptide crosslinked tetrapeptide (A2pm->D-ala) & tetrapeptide corsslinked tetrapeptide (A2pm->D-ala)) (middle of chain) in the periplasm. Murein D,D-carboxypeptidase (murein5px4px4p) (periplasm) (EC 3.4.16.4), encoded by k141_7_151.